AGORA2 Escherichia coli 97 0246, a genome-scale metabolic model of Escherichia coli 97 0246: subsystems with one or two reactions

Zeatin biosynthesis
- ATP + Dimethylallyl diphosphate + proton ⇌ Isopentenyladenosine-5-triphosphate + Diphosphate in the cytosol. 2-Isopentenyl-diphosphate:ATP delta2-isopentenyltransferase, encoded by EC970246_RS13100 or WP_000764731.1.
- ADP + Dimethylallyl diphosphate + proton ⇌ Isopnetenyladenosine-5-diphosphate + Diphosphate in the cytosol. 2-Isopentenyl-diphosphate:ADP delta2-isopentenyltransferase, encoded by EC970246_RS13100 or WP_000764731.1.

Toluene degradation
- (Hydroxymethylphenyl)succinyl-CoA + Nicotinamide adenine dinucleotide ⇌ Benzoylsuccinyl-CoA + proton + Nicotinamide adenine dinucleotide - reduced in the cytosol. (3S)-3-Hydroxyacyl-CoA:NAD+ oxidoreductase, encoded by EC970246_RS18035 or EC970246_RS08755.
- 4-Methylmuconolactone ⇌ 3-Methylmuconolactone in the cytosol. 4-Carboxymethyl-4-methylbut-2-en-1,4-olide methylmutase, encoded by WP_001295318.1.

Carbon fixation pathways in prokaryotes
- 3-hydroxypropanoyl-CoA(4-) ⇌ Water + acryloyl-CoA(4-) in the cytosol. 3-Hydroxypropionyl-CoA hydro-lyase, encoded by (EC970246_RS18035 or EC970246_RS08755) or (WP_001069478.1 or EC970246_RS22060).

Glycine, serine and threonine metabolism
- 2-Aminobut-2-enoate + Water ⇌ 2-Oxobutanoate + Ammonium in the cytosol. 2-Aminobut-2-enoate aminohydrolase (spontaneous), encoded by EC970246_RS11405.

Atrazine degradation
- Biuret + Water ⇌ Allophanate + Ammonium in the cytosol. biuret amidohydrolase, encoded by EC970246_RS03360 or WP_000114986.1.
- Biuret + Water + proton ⇌ Carbon dioxide + Ammonium + Urea in the cytosol. Biuret amidohydrolase, encoded by WP_000114986.1 or EC970246_RS03360.

Transport, extracellular
- Benzamide [extracellular space] ⇌ Benzamide [periplasm]. Benzamide diffusion extracellular to periplasm, no gene assigned.

C5-branched dibasic acid metabolism
- (3S)-Citryl-CoA ⇌ Acetyl-CoA + proton + Oxaloacetate in the cytosol. (3S)-citryl-CoA oxaloacetate-lyase (acetyl-CoA-forming), encoded by WP_000478703.1 or EC970246_RS10915.

Oxidative phosphorylation
- 2 Ferrocytochrome C + Hydrogen peroxide + 2 proton → 2 Ferricytochrome c + 2 Water in the cytosol. Cytochrome c peroxidase (EC 1.11.1.5), encoded by WP_000784821.1.
- Water + Diphosphate → proton + 2 hydrogenphosphate in the cytosol. Inorganic Diphosphatase (EC 3.6.1.1), encoded by (EC970246_RS01845 or WP_000055075.1) or WP_000917130.1.

Biosynthesis of siderophore group nonribosomal peptides
- Water + Isochorismate → 2,3-Dihydro-2,3-dihydroxybenzoate + Pyruvate in the cytosol. isochorismatase (EC 3.3.2.1), encoded by EC970246_RS00235 or (WP_001351729.1 or WP_001007135.1).
- 2,3-Dihydro-2,3-dihydroxybenzoate + Nicotinamide adenine dinucleotide ⇌ 2,3-Dihydroxybenzoate + proton + Nicotinamide adenine dinucleotide - reduced in the cytosol. 2,3-dihydro-2,3-dihydroxybenzoate dehydrogenase (EC 1.3.1.28), encoded by EC970246_RS00240.

Polyketide sugar unit biosynthesis
- CDP-4-dehydro-3-6-dideoxy-D-glucose + Water + Nicotinamide adenine dinucleotide ⇌ CDP-4-dehydro-6-deoxy-D-glucose + proton + Nicotinamide adenine dinucleotide - reduced in the cytosol. CDP-4-dehydro-3,6-dideoxy-D-glucose:NAD+ 3-oxydoreductase, encoded by WP_000643321.1 or WP_000667028.1.
- CDP-4-dehydro-3-6-dideoxy-D-glucose + Water + Nicotinamide adenine dinucleotide phosphate ⇌ CDP-4-dehydro-6-deoxy-D-glucose + proton + Nicotinamide adenine dinucleotide phosphate - reduced in the cytosol. CDP-4-dehydro-3,6-dideoxy-D-glucose:NADP+ 3-oxydoreductase, encoded by WP_000643321.1 or WP_000667028.1.

Nicotine degradation
- 2,3-Dimethylmalate ⇌ Propionate + Pyruvate in the cytosol. 2,3-Dimethylmalate pyruvate-lyase, encoded by WP_000640001.1.

Diterpenoid biosynthesis
- 2-Oxoglutarate + Gibberellin A9 + O2 ⇌ Carbon dioxide + Gibberellin A4 + Succinate in the cytosol. (Gibberellin-9),2-oxoglutarate:oxygen oxidoreductase (3beta-hydroxylating), encoded by WP_000004049.1.
- 2-Oxoglutarate + Gibberellin 20 + O2 → Carbon dioxide + Gibberellin 1 + Succinate in the cytosol. (Gibberellin-20),2-oxoglutarate:oxygen oxidoreductase (3beta-hydroxylating), encoded by WP_000004049.1.

Heparan sulfate degradation
- Water + Lactulose → D-Fructose + D-Galactose in the cytosol. B-galactosidase (Lactulose), encoded by 869670.4.499_12.peg.

tRNA Charging
- L-Glutamyl-tRNA(Glu) + proton + Nicotinamide adenine dinucleotide phosphate - reduced → L-Glutamate 1-semialdehyde + Nicotinamide adenine dinucleotide phosphate + tRNA (Glu) in the cytosol. glutamyl-tRNA reductase (EC 1.2.1.70), encoded by EC970246_RS08265 or WP_000173200.1.
- ATP + L-glutamate + tRNA (Glu) → AMP + L-Glutamyl-tRNA(Glu) + Diphosphate in the cytosol. Glutamyl-tRNA synthetase (EC 6.1.1.17), encoded by EC970246_RS17835.

Glycosphingolipid metabolism
- gibberellin A1(1-) + Water → GA2 + D-Galactose in the cytosol. Beta-Galactosidase (EC 3.2.1.23), encoded by EC970246_RS23435.

Arachidonic acid metabolism
- 5(S)-HPETE(1-) + 2 Reduced glutathione → 5(S)-HETE + Oxidized glutathione + Water in the cytosol. Glutathione Peroxidase (EC 1.11.1.9), encoded by EC970246_RS21370 or WP_001154174.1.

Bile acid synthesis
- 3a,7a-Dihydroxy-5b-24-oxocholestanoyl-CoA + Coenzyme A → chenodeoxycholoyl coenzyme a + Propanoyl-CoA in the cytosol. Propanoyl Coenzyme A C-Acyltransferase cytosolic, encoded by WP_001364607.1 or EC970246_RS23445.
- Nicotinamide adenine dinucleotide + 5beta-cholestane-3alpha,7alpha,26-triol ⇌ proton + Nicotinamide adenine dinucleotide - reduced + 3alpha,7alpha-dihydroxy-5beta-cholestan-26-al in the cytosol. Alcohol Dehydrogenase Bile Acid Biosynthesis, encoded by EC970246_RS04795 or EC970246_RS20370 or EC970246_RS23515 or WP_000737358.1 or WP_032321794.1 or EC970246_RS08125.

Histone phosphorylation
- Protein serine ⇌ [Protein]-D-serine in the cytosol. [Protein]-L-serine epimerase, encoded by WP_000201820.1 or EC970246_RS19920.
- ATP + Protein histidine → ADP + proton + Protein N-pros-phosphohistidine in the cytosol. ATP:protein-L-histidine N(pi)-phosphotransferase, encoded by EC970246_RS13405 or WP_000095707.1 or EC970246_RS18280.

Limonene and pinene degradation
- cis-2-Methyl-5-isopropylhexa-2,5-dienal + Water + Nicotinamide adenine dinucleotide ⇌ cis-2-Methyl-5-isopropylhexa-2,5-dienoic acid + 2 proton + Nicotinamide adenine dinucleotide - reduced in the cytosol. cis-2-Methyl-5-isopropylhexa-2,5-dienal dehydrogenase, encoded by WP_000799956.1 or WP_001289164.1 or EC970246_RS04015.
- Water + Nicotinamide adenine dinucleotide + trans-2-Methyl-5-isopropylhexa-2,5-dienal ⇌ 2 proton + Nicotinamide adenine dinucleotide - reduced + trans-2-Methyl-5-isopropylhexa-2,5-dienoic acid in the cytosol. trans-2-Methyl-5-isopropylhexa-2,5-dienal dehydrogenase, encoded by WP_000799956.1 or EC970246_RS04015 or WP_001289164.1.

Naphthalene degradation
- 2-Methylnaphthalene + Fumarate → Naphthyl-2-methyl-succinic acid in the cytosol. Spore photoproduct lyase (EC 4.1.99.-), encoded by WP_001077002.1.
- Naphthyl-2-methyl-succinic acid + Succinyl-CoA ⇌ Naphthyl-2-methyl-succinyl-CoA + Succinate in the cytosol. Acetyl-CoA:acetoacetyl-CoA transferase, alpha subunit (EC 2.8.3.8) (EC 2.8.3.-), encoded by EC970246_RS21290 and EC970246_RS21290.

D-Arginine and D-ornithine metabolism
- Ornithine ⇌ D-ornithinium(1+) in the cytosol. Ornithine racemase, encoded by EC970246_RS18035 or EC970246_RS08755.

Cyanoamino acid metabolism
- (Z)-Phenylacetaldehyde oxime ⇌ Benzyl cyanide + Water in the cytosol. (Z)-phenylacetaldehyde-oxime hydro-lyase, encoded by WP_000197840.1 or EC970246_RS03035 or EC970246_RS08365.

CoA catabolism
- Water + pantetheine → cysteaminium + (R)-Pantothenate in the cytosol. (R)-Pantetheine Amidohydrolase (EC 3.5.1.92), encoded by EC970246_RS21530 or WP_000368506.1.
- N-[(R)-pantothenoyl]-L-cysteinate + ATP ⇌ N-((R)-4-Phosphopantothenoyl)-L-cysteine + ADP + proton in the cytosol. ATP:Pantothenate 4-Phosphotransferase (EC 2.7.1.33), encoded by EC970246_RS01575.

Lipoate metabolism
- ATP + Lipoate ⇌ lipoyl-AMP(1-) + Diphosphate in the cytosol. RE1944 (EC 2.3.1.65), encoded by EC970246_RS07205 or EC970246_RS07210.

Carbon fixation in photosynthetic organisms
- Water + Sedoheptulose 1,7-bisphosphate → hydrogenphosphate + Sedoheptulose 7-phosphate in the cytosol. Sedoheptulose 1,7-bisphosphate 1-phosphohydrolase, encoded by EC970246_RS05495.

Isoquinoline alkaloid biosynthesis
- S-Adenosyl-L-methionine + Phospholipid olefinic fatty acid ⇌ S-Adenosyl-L-homocysteine + proton + Phospholipid methylene fatty acid in the cytosol. S-Adenosyl-L-methionine:unsaturated-phospholipid methyltransferase, encoded by EC970246_RS08810.

Selenoamino acid metabolism
- Water + Se-Adenosylselenohomocysteine → Adenosine + Selenohomocysteine in the cytosol. Se-Adenosylselenohomocysteine Hydrolase (EC 3.3.1.1), encoded by WP_001007135.1 or WP_001351729.1.
- ATP + Water + Selenide → AMP + hydrogenphosphate + Selenophosphate in the cytosol. Selenophosphate Synthase (EC 2.7.9.3), encoded by EC970246_RS21630 or (WP_000362869.1 or WP_001299203.1).